Butanoate metabolism in an organism or community that the file does not name
Subsystem of SRR9275024.asm1 (Gibbons-Lab/2021_microbiome_course_data), a genome-scale metabolic model of an organism or community that the file does not name. It holds 15 reactions and 9 genes.
The model file names no subsystems; reactions are grouped by the subsystem or pathway that their identifiers have in BiGG, VMH, KEGG or MetaCyc, so a group may be only a fragment of its pathway.

1. ACTD_1
   Diacetyl + NADH + H+ => R Acetoin + NAD+  (cytosol)
   Genes: k141_25_16

2. R R  butanediol dehydrogenase (BTDD_RR), EC 1.1.1.4
   R R 2 3 Butanediol + NAD+ <=> R Acetoin + H+ + NADH  (cytosol)
   Genes: k141_61_41

3. Alcohol dehydrogenase (butanol) NADP depnedent (ALCD4y), EC 1.1.1.-, 1.1.1.1, 1.1.1.188, 1.1.1.2, 1.1.1.21
   Butanol + NADP+ => Butanal + H+ + NADPH  (cytosol)
   Genes: k141_61_45

4. Butanol synthase (BTS), EC 1.1.1.-
   Butanal + H+ + NADH <=> 1-Butanol + NAD+  (cytosol)
   Genes: k141_61_45

5. Butanol synthase (NADPH) (BTS_nadph), EC 1.1.1.-, 1.1.1.1, 1.1.1.188, 1.1.1.2, 1.1.1.21
   Butanal + H+ + NADPH => 1-Butanol + NADP+  (cytosol)
   Genes: k141_14_26 or k141_61_45

6. 3-HYDROXYBUTYRATE-DEHYDROGENASE-RXN (BDH), EC 1.1.1.30
   (R)-3-Hydroxybutanoate + NAD+ <=> Acetoacetate + H+ + NADH  (cytosol)
   Genes: k141_33_27

7. BNOCA
   Butanoyl-CoA + H+ + NADPH => Butanal + CoA + NADP+  (cytosol)
   Genes: k141_61_45

8. Butyryl-coA reductase (NADH) (BTCOARx), EC 1.2.1.10, 1.2.1.57, 1.2.1.87
   Butanoyl-CoA + H+ + NADH => Butanal + CoA + NAD+  (cytosol)
   Genes: k141_61_45

9. Butyrate kinase (BUTKr), EC 2.7.2.7
   ATP + Butyrate (n-C4:0) <=> ADP + Butanoyl phosphate  (cytosol)

10. Phosphate butyryltransferase (PBUTT), EC 2.3.1.19
   Butanoyl-CoA + Phosphate <=> Butanoyl phosphate + CoA  (cytosol)
   Genes: k141_66_14

11. 3-Hydroxybutanoyl-CoA:NADP+ oxidoreductase (HBCO_nadp), EC 1.1.1.157, 1.1.1.35
   Acetoacetyl-CoA + H+ + NADPH <=> (S)-3-Hydroxybutanoyl-CoA + NADP+  (cytosol)
   Genes: k141_53_70

12. HCO3 equilibration reaction (HCO3E), EC 4.2.1.1
   CO2 + H2O <=> H+ + Bicarbonate  (cytosol)
   Genes: k141_46_14 (can also be spontaneous)

13. HMGL_2
   Hydroxymethylglutaryl CoA => Acetoacetate + Acetyl-CoA  (cytosol)
   Genes: k141_53_70

14. AAAN
   Acetaldehyde + Acetyl-CoA + H+ + NADH <=> S-acetoin + CoA + NAD+  (cytosol)
   Genes: k141_58_8

15. SAOR
   Diacetyl + NADH + H+ => S-acetoin + NAD+  (cytosol)
   Genes: k141_25_16